Naphthalene degradation in Halobacterium salinarum (strain ATCC 700922 / JCM 11081 / NRC-1)
Subsystem of Path2Models BMID000000140254, a genome-scale metabolic model of Halobacterium salinarum (strain ATCC 700922 / JCM 11081 / NRC-1). It holds 2 reactions and 1 gene.
The model assigns no subsystems; reactions are grouped by the KEGG pathway of their KEGG reaction, so a group may be only a fragment of its pathway. Arrows are two-way because the pipeline did not curate directions.

1. 1-hydroxymethylnaphthalene:NAD+ oxidoreductase (MNXR16994_i), EC 1.1.1.1
   H(+) + NADH(2-) + 1-naphthaldehyde <=> (1-naphthyl)methanol + NAD(+)  (intracellular)
   Genes: VNG_RS10245 [VNG2617G]

2. (2-naphthyl)methanol:NAD+ oxidoreductase (MNXR12173_i), EC 1.1.1.1, 1.1.1.90
   H(+) + NADH(2-) + 2-naphthaldehyde <=> (2-naphthyl)methanol + NAD(+)  (intracellular)
   Genes: VNG_RS10245 [VNG2617G]